D-Amino acid metabolism - Idiomarina sp. OT37-5b
KEGG pathway idt00470
Organism: Idiomarina sp. OT37-5b (Prokaryotes > Bacteria > other Gammaproteobacteria > Idiomarina)
Projected from a reference pathway through KEGG orthologs, so not all of it need apply to this organism.
Only part of this genome's gene assignments is listed here.
Class: Metabolism > Metabolism of other amino acids

[Reactions]
- L-Arginine <=> D-Arginine (R00567, EC 5.1.1.10). Catalysed by amino-acid racemase: C5610_05450.
- L-Alanine <=> D-Alanine (R00401, EC 5.1.1.1). Catalysed by alanine racemase: alr (C5610_00200).
- D-Alanine => D-Alanyl-D-alanine. ATP + 2 D-Alanine <=> ADP + Orthophosphate + D-Alanyl-D-alanine (R01150, EC 6.3.2.4). Catalysed by D-alanine-D-alanine ligase: C5610_01745.
- L-Glutamine <=> D-Glutamine (R00579, EC 5.1.1.10). Catalysed by amino-acid racemase: C5610_05450.
- D-Glutamine => D-Glutamate. D-Glutamine + H2O <=> D-Glutamate + Ammonia (R01579, EC 3.5.1.2). Catalysed by glutaminase: C5610_01315.
- D-Glutamate => UDP-N-acetylmuramoyl-L-alanyl-D-glutamate. ATP + UDP-N-acetylmuramoyl-L-alanine + D-Glutamate <=> ADP + Orthophosphate + UDP-N-acetylmuramoyl-L-alanyl-D-glutamate (R02783, EC 6.3.2.9). Catalysed by UDP-N-acetylmuramoylalanine--D-glutamate ligase: murD (C5610_01725).
- L-Glutamate <=> D-Glutamate (R00260, EC 5.1.1.3). Catalysed by glutamate racemase: C5610_10705.
- L-Serine <=> D-Serine (R00589, EC 5.1.1.10). Catalysed by amino-acid racemase: C5610_05450.
- L-Ornithine <=> D-Ornithine (R00672, EC 5.1.1.10). Catalysed by amino-acid racemase: C5610_05450.
- L-Cysteine <=> D-Cysteine (R00903, EC 5.1.1.10). Catalysed by amino-acid racemase: C5610_05450.
- LL-2,6-Diaminoheptanedioate <=> meso-2,6-Diaminoheptanedioate (R02735, EC 5.1.1.7). Catalysed by diaminopimelate epimerase: C5610_13245.
- meso-2,6-Diaminoheptanedioate => L-Lysine. meso-2,6-Diaminoheptanedioate <=> L-Lysine + CO2 (R00451, EC 4.1.1.20). Catalysed by diaminopimelate decarboxylase: lysA (C5610_13250).
- L-Lysine <=> D-Lysine (R00460, EC 5.1.1.10). Catalysed by amino-acid racemase: C5610_05450.
